Synthesis and degradation of ketone bodies in Coprobacter secundus == Gabonia massiliensis (metagenomic species pangenome msp_0198)
Subsystem of Gut microbiome atlas model msp_0198, a genome-scale metabolic model of Coprobacter secundus == Gabonia massiliensis (metagenomic species pangenome msp_0198). It holds 3 reactions.
The model file names no subsystems; reactions are grouped by the subsystem or pathway that their identifiers have in BiGG, VMH, KEGG or MetaCyc, so a group may be only a fragment of its pathway.

1. (S)-3-Hydroxy-3-methylglutaryl-CoA acetoacetate-lyase (rxn00991), EC 4.1.3.4
   HMG-CoA <-> Acetyl-CoA + Acetoacetate  (cytosol)

2. Succinyl-CoA:3-oxo-acid CoA-transferase (rxn00290), EC 2.8.3.5
   Succinyl-CoA + Acetoacetate <-> Succinate + Acetoacetyl-CoA  (cytosol)

3. (R)-3-Hydroxybutanoate:NAD+ oxidoreductase (rxn00992), EC 1.1.1.30
   NAD + (R)-3-Hydroxybutanoate <-> NADH + H+ + Acetoacetate  (cytosol)